One subsystem of Path2Models BMID000000142139, a genome-scale metabolic model of Cronobacter sakazakii SP291: 10 reactions and 8 genes.
The model assigns no subsystems; reactions are grouped by the KEGG pathway of their KEGG reaction, so a group may be only a fragment of its pathway. Arrows are two-way because the pipeline did not curate directions.

- ATP + 5-phosphoribosyl diphosphate <-> diphosphate(3-) + 1-(5-phospho-D-ribosyl)-ATP in the intracellular. 1-(5-phospho-D-ribosyl)-ATP:diphosphate phospho-alpha-D-ribosyl-transferase (EC 2.4.2.17), encoded by CSSP291_05705.
- H(+) + diphosphate(3-) + 1-(5-phosphoribosyl)-5'-AMP <-> 1-(5-phospho-D-ribosyl)-ATP + H2O in the intracellular. Phosphoribosyl-ATP pyrophosphohydrolase (EC 3.6.1.31), encoded by CSSP291_05670.
- 3-(imidazol-4-yl)-2-oxopropyl phosphate(2-) + L-glutamate <-> L-histidinol phosphate(1-) + 2-oxoglutarate in the intracellular. 5-Amino-2-oxopentanoate:2-oxoglutarate aminotransferase (EC 2.6.1.9), encoded by CSSP291_05695.
- L-histidinol(1+) + phosphate <-> L-histidinol phosphate(1-) + H2O in the intracellular. L-Histidinol-phosphate phosphohydrolase (EC 3.1.3.15), encoded by CSSP291_05690.
- 3-(imidazol-4-yl)-2-oxopropyl phosphate(2-) + H2O <-> D-erythro-1-(imidazol-4-yl)glycerol 3-phosphate(2-) in the intracellular. D-erythro-1-(Imidazol-4-yl)glycerol 3-phosphate hydro-lyase (EC 4.2.1.19), encoded by CSSP291_05690.
- H(+) + D-erythro-1-(imidazol-4-yl)glycerol 3-phosphate(2-) + 5-amino-1-(5-phospho-D-ribosyl)imidazole-4-carboxamide(2-) + L-glutamate <-> 5-[(5-phospho-1-deoxy-D-ribulos-1-ylimino)methylamino]-1-(5-phospho-D-ribosyl)imidazole-4-carboxamide + L-glutamine zwitterion in the intracellular. R04558 (EC 2.4.2.-, 4.1.3.-), encoded by CSSP291_05675 or CSSP291_05685.
- 1-(5-phospho-D-ribosyl)-5-[(5-phospho-D-ribosylamino)methylideneamino]imidazole-4-carboxamide(4-) <-> 5-[(5-phospho-1-deoxy-D-ribulos-1-ylimino)methylamino]-1-(5-phospho-D-ribosyl)imidazole-4-carboxamide in the intracellular. N-(5'-Phospho-D-ribosylformimino)-5-amino-1- (5''-phospho-D-ribosyl)-4-imidazolecarboxamide ketol-isomerase (EC 5.3.1.16), encoded by CSSP291_05680.
- 1-(5-phospho-D-ribosyl)-5-[(5-phospho-D-ribosylamino)methylideneamino]imidazole-4-carboxamide(4-) <-> 1-(5-phosphoribosyl)-5'-AMP + H2O in the intracellular. 1-(5-phospho-D-ribosyl)-AMP 1,6-hydrolase (EC 3.5.4.19), encoded by CSSP291_05670.
- H2O + L-histidinal + NAD(+) <-> 2 H(+) + NADH(2-) + L-histidine zwitterion in the intracellular. L-histidinal:NAD+ oxidoreductase (EC 1.1.1.23), encoded by CSSP291_05700.
- H(+) + NADH(2-) + L-histidinal <-> L-histidinol(1+) + NAD(+) in the intracellular. L-Histidinol:NAD+ oxidoreductase (EC 1.1.1.23), encoded by CSSP291_05700.

Subsystem: Histidine metabolism